A KEGG organism pathway
Organism: Colwellia sp. PAMC 20917 (Prokaryotes > Bacteria > other Gammaproteobacteria > Colwellia) (part 8 of 8)
Projected from a reference pathway through KEGG orthologs, so not all of it need apply to this organism.

## Further reactions
* CDP-diacylglycerol <=> Phosphatidylglycerophosphate. CDP-diacylglycerol + sn-Glycerol 3-phosphate <=> CMP + Phosphatidylglycerophosphate (R01801, EC 2.7.8.5). Catalysed by CDP-diacylglycerol---glycerol-3-phosphate 3-phosphatidyltransferase: A3Q34_01210.
* Phosphatidylglycerophosphate <=> Phosphatidylglycerol. Phosphatidylglycerophosphate + H2O <=> Phosphatidylglycerol + Orthophosphate (R02029, EC 3.1.3.27). Catalysed by phosphatidylglycerophosphatase A: A3Q34_06385.
* D-Glucose 6-phosphate <=> D-Glucose. ATP + D-Glucose <=> ADP + D-Glucose 6-phosphate (R00299, EC 2.7.1.2). Catalysed by glucokinase: A3Q34_01360.
* D-Glucose 6-phosphate <=> D-Fructose 6-phosphate (R00771, EC 5.3.1.9). Catalysed by glucose-6-phosphate isomerase: pgi, A3Q34_06035, A3Q34_10555, A3Q34_19295.
* Lactosylceramide sulfate <=> Gangliotriaosylceramide-II3 sulfate. Gangliotriaosylceramide-II3 sulfate + H2O <=> Lactosylceramide sulfate + N-Acetyl-D-galactosamine (R12963, EC 3.2.1.52). Catalysed by hexosaminidase: A3Q34_13485.
* Glutathione <=> Cys-Gly. Glutathione + H2O <=> Cys-Gly + L-Glutamate (R00494, EC 3.4.19.13). Catalysed by gamma-glutamyltranspeptidase / glutathione hydrolase: A3Q34_16735.
* Cys-Gly <=> Glycine + L-Cysteine. Cys-Gly + H2O <=> L-Cysteine + Glycine (R00899, EC 3.4.11.1, 3.4.11.2, 3.4.11.23, 3.4.13.-). Catalysed by leucyl aminopeptidase: A3Q34_01725, A3Q34_13575; aminopeptidase N: A3Q34_14830, pepN (A3Q34_17940); dipeptidase D: A3Q34_05315, A3Q34_11105; PepB aminopeptidase: A3Q34_11705.
* Glutathione <=> (5-L-Glutamyl)-L-amino acid. Glutathione + L-Amino acid <=> Cys-Gly + (5-L-Glutamyl)-L-amino acid (R01262, EC 2.3.2.2). Catalysed by gamma-glutamyltranspeptidase / glutathione hydrolase: A3Q34_16735.
* Glutathione <=> R-S-Glutathione. RX + Glutathione <=> Halide + R-S-Glutathione (R03522, EC 2.5.1.18). Catalysed by glutathione S-transferase: A3Q34_03820, A3Q34_15970, A3Q34_17040, A3Q34_17880, A3Q34_19705.
* R-S-Glutathione <=> R-S-Cysteinylglycine. R-S-Glutathione + H2O <=> R-S-Cysteinylglycine + L-Glutamate (R03916, EC 2.3.2.2). Catalysed by gamma-glutamyltranspeptidase / glutathione hydrolase: A3Q34_16735.
* R-S-Cysteinylglycine <=> S-Substituted L-cysteine. R-S-Cysteinylglycine + H2O <=> S-Substituted L-cysteine + Glycine (R04951, EC 3.4.11.1, 3.4.11.2, 3.4.11.23, 3.4.13.-). Catalysed by leucyl aminopeptidase: A3Q34_01725, A3Q34_13575; aminopeptidase N: A3Q34_14830, pepN; dipeptidase D: A3Q34_05315, A3Q34_11105; PepB aminopeptidase: A3Q34_11705.
* Glutathione disulfide <=> Glutathione. 2 Glutathione + NADP+ <=> Glutathione disulfide + NADPH + H+ (R00115, EC 1.8.1.7). Catalysed by glutathione reductase (NADPH): A3Q34_09965.
* Glutathione disulfide <=> Glutathione. Hydrogen peroxide + 2 Glutathione <=> Glutathione disulfide + 2 H2O (R00274, EC 1.11.1.9). Catalysed by glutathione peroxidase: A3Q34_03965.
* Glutathione disulfide <=> Glutathione. 2 Glutathione + ROOH <=> Glutathione disulfide + H2O + ROH (R12578, EC 1.11.1.27). Catalysed by glutathione-dependent peroxiredoxin: A3Q34_09680; glutaredoxin/glutathione-dependent peroxiredoxin: A3Q34_10015.
* Nitroalkane <=> Nitrite. Ethylnitronate + Oxygen + Reduced FMN <=> Acetaldehyde + Nitrite + FMN + H2O (R00025, EC 1.13.12.16). Catalysed by nitronate monooxygenase: A3Q34_17575.
* Peptide <=> L-Proline. Peptide + H2O <=> L-Proline + Peptide (R00135, EC 3.4.11.5). Catalysed by proline iminopeptidase: A3Q34_08805, A3Q34_10060.
* 4-Hydroxy-2-oxoglutarate <=> Glyoxylate. 4-Hydroxy-2-oxoglutarate <=> Pyruvate + Glyoxylate (R00470, EC 4.1.3.42). Catalysed by 2-dehydro-3-deoxyphosphogluconate aldolase / (4S)-4-hydroxy-2-oxoglutarate aldolase: A3Q34_01355, A3Q34_10540.
* L-Asparagine <=> L-Aspartate. L-Asparagine + H2O <=> L-Aspartate + Ammonia (R00485, EC 3.5.1.1). Catalysed by L-asparaginase: ansA (A3Q34_00330).
* L-Asparagine <=> L-Aspartate. ATP + L-Aspartate + L-Glutamine + H2O <=> AMP + Diphosphate + L-Asparagine + L-Glutamate (R00578, EC 6.3.5.4). Catalysed by asparagine synthase (glutamine-hydrolysing): A3Q34_09455, asnB (A3Q34_18540).
* ITP <=> IMP. ITP + H2O <=> IMP + Diphosphate (R00720, EC 3.6.1.66). Catalysed by XTP/dITP diphosphohydrolase: A3Q34_04455; nucleoside triphosphate diphosphatase: mazG.
* ITP <=> IDP. ATP + IDP <=> ADP + ITP (R00722, EC 2.7.4.6). Catalysed by nucleoside-diphosphate kinase: A3Q34_07565.
* Ethanol <=> Acetaldehyde. Ethanol + NAD+ <=> Acetaldehyde + NADH + H+ (R00754, EC 1.1.1.1). Catalysed by S-(hydroxymethyl)glutathione dehydrogenase / alcohol dehydrogenase: A3Q34_05885, A3Q34_11275; alcohol dehydrogenase, propanol-preferring: A3Q34_04260.
* ADP-ribose <=> D-Ribose 5-phosphate. ADP-ribose + H2O <=> AMP + D-Ribose 5-phosphate (R01054, EC 3.6.1.13, 3.6.1.-). Catalysed by ADP-ribose diphosphatase: A3Q34_14435; ADP compounds hydrolase: A3Q34_08310.
* 2-Oxosuccinamate <=> Oxaloacetate. 2-Oxosuccinamate + H2O <=> Oxaloacetate + Ammonia (R00348, EC 3.5.1.3). Catalysed by omega-amidase: A3Q34_04240.
* Cob(I)alamin <=> Cobamide coenzyme. ATP + Cob(I)alamin <=> Triphosphate + Cobamide coenzyme (R01492, EC 2.5.1.17). Catalysed by cob(I)alamin adenosyltransferase: A3Q34_14775, A3Q34_15060.
* Deoxycytidine <=> dCMP. dCMP + H2O <=> Deoxycytidine + Orthophosphate (R01664, EC 3.1.3.5, 3.1.3.89). Catalysed by 5'-nucleotidase: A3Q34_04980; 5'/3'-nucleotidase: A3Q34_05805; 5'-deoxynucleotidase: A3Q34_02940.
* Pyridoxal <=> Pyridoxamine. Pyridoxamine + H2O + Oxygen <=> Pyridoxal + Ammonia + Hydrogen peroxide (R01710, EC 1.4.3.5). Catalysed by pyridoxamine 5'-phosphate oxidase: A3Q34_05975.
* Pyridoxal <=> Pyridoxine. Pyridoxine + Oxygen <=> Pyridoxal + Hydrogen peroxide (R01711, EC 1.4.3.5). Catalysed by pyridoxamine 5'-phosphate oxidase: A3Q34_05975.
* (R)-S-Lactoylglutathione <=> (R)-Lactate. (R)-S-Lactoylglutathione + H2O <=> Glutathione + (R)-Lactate (R01736, EC 3.1.2.6). Catalysed by hydroxyacylglutathione hydrolase: A3Q34_18550.
* 2-Keto-D-gluconic acid <=> D-Gluconic acid. D-Gluconic acid + FAD <=> 2-Keto-D-gluconic acid + FADH2 (R01741, EC 1.1.99.3). Catalysed by gluconate 2-dehydrogenase gamma chain: A3Q34_11550.
* O-Acetyl-L-homoserine <=> L-Homoserine. Acetyl-CoA + L-Homoserine <=> CoA + O-Acetyl-L-homoserine (R01776, EC 2.3.1.31). Catalysed by homoserine O-succinyltransferase/O-acetyltransferase: A3Q34_05770.
* Glutathionylspermidine <=> Spermidine + Glutathione. ATP + Glutathione + Spermidine <=> ADP + Orthophosphate + Glutathionylspermidine (R01917, EC 6.3.1.8). Catalysed by glutathionylspermidine amidase/synthetase: A3Q34_03840.
* Glutathionylspermidine <=> Spermidine + Glutathione. Glutathionylspermidine + H2O <=> Glutathione + Spermidine (R01918, EC 3.5.1.78). Catalysed by glutathionylspermidine amidase/synthetase: A3Q34_03840.
* D-Glucosamine <=> D-Glucosamine 6-phosphate. ATP + D-Glucosamine <=> ADP + D-Glucosamine 6-phosphate (R01961, EC 2.7.1.8). Catalysed by glucosamine kinase: A3Q34_13490.
* O-Acetyl-L-homoserine <=> L-Homocysteine. O-Acetyl-L-homoserine + Thiosulfate + Thioredoxin + H+ <=> L-Homocysteine + Sulfite + Thioredoxin disulfide + Acetate (R02026). Catalysed by cystathionine gamma-synthase: A3Q34_09195.
* Imidazole-4-acetaldehyde <=> Imidazole-4-acetate. Imidazole-4-acetaldehyde + NAD+ + H2O <=> Imidazole-4-acetate + NADH + H+ (R04065, EC 1.2.1.3). Catalysed by aldehyde dehydrogenase (NAD+): A3Q34_02425, A3Q34_17635.
* N-Methylhistamine <=> Methylimidazole acetaldehyde. N-Methylhistamine + H2O + Oxygen <=> Methylimidazole acetaldehyde + Ammonia + Hydrogen peroxide (R04674, EC 1.4.3.4). Catalysed by monoamine oxidase: A3Q34_17045.
* Arachidonate <=> Phosphatidylcholine. Phosphatidylcholine + H2O <=> 1-Acyl-sn-glycero-3-phosphocholine + Arachidonate (R01317, EC 3.1.1.4). Catalysed by phospholipase A1/A2: A3Q34_03400, A3Q34_03800, A3Q34_14225.
* Nicotinamide-beta-riboside <=> Nicotinamide. Nicotinamide-beta-riboside + Orthophosphate <=> Nicotinamide + alpha-D-Ribose 1-phosphate (R02294, EC 2.4.2.1). Catalysed by purine-nucleoside phosphorylase: deoD.
* Nicotinamide-beta-riboside <=> Nicotinamide D-ribonucleotide. Nicotinamide D-ribonucleotide + H2O <=> Nicotinamide-beta-riboside + Orthophosphate (R02323, EC 3.1.3.5). Catalysed by 5'-nucleotidase: A3Q34_04980; 5'/3'-nucleotidase: A3Q34_05805.
* Nicotinamide D-ribonucleotide <=> NAD+. NAD+ + H2O <=> AMP + Nicotinamide D-ribonucleotide (R00103, EC 3.6.1.9). Catalysed by nucleoside triphosphate diphosphatase: mazG.
* Nicotinamide D-ribonucleotide <=> NAD+. ATP + Nicotinamide D-ribonucleotide <=> Diphosphate + NAD+ (R00137, EC 2.7.7.18). Catalysed by nicotinate-nucleotide adenylyltransferase: A3Q34_15140.
* Deoxycytidine <=> Deoxyuridine. Deoxycytidine + H2O <=> Deoxyuridine + Ammonia (R02485, EC 3.5.4.5). Catalysed by cytidine deaminase: A3Q34_00410.
* Deoxyuridine <=> dUMP. ATP + Deoxyuridine <=> ADP + dUMP (R02099, EC 2.7.1.21). Catalysed by thymidine kinase: A3Q34_00425.
* Deoxyuridine <=> dUMP. dUMP + H2O <=> Deoxyuridine + Orthophosphate (R02102, EC 3.1.3.5, 3.1.3.89). Catalysed by 5'-nucleotidase: A3Q34_04980; 5'/3'-nucleotidase: A3Q34_05805; 5'-deoxynucleotidase: A3Q34_02940.
* Deoxyuridine <=> Uracil. Deoxyuridine + Orthophosphate <=> Uracil + 2-Deoxy-D-ribose 1-phosphate (R02484, EC 2.4.2.4, 2.4.2.1). Catalysed by thymidine phosphorylase: A3Q34_00415, A3Q34_19305; purine-nucleoside phosphorylase: deoD.
* (R)-Lactaldehyde <=> Methylglyoxal. (R)-Lactaldehyde + NAD+ <=> Methylglyoxal + NADH + H+ (R02527, EC 1.1.1.79). Catalysed by glyoxylate/hydroxypyruvate reductase: A3Q34_15695.
* (R)-S-Lactoylglutathione <=> Methylglyoxal. (R)-S-Lactoylglutathione <=> Glutathione + Methylglyoxal (R02530, EC 4.4.1.5). Catalysed by lactoylglutathione lyase: A3Q34_15520.
* N-Trimethyl-2-aminoethylphosphonate <=> CMP-N-trimethyl-2-aminoethylphosphonate. CTP + N-Trimethyl-2-aminoethylphosphonate <=> Diphosphate + CMP-N-trimethyl-2-aminoethylphosphonate (R02590, EC 2.7.7.15). Catalysed by choline-phosphate cytidylyltransferase: A3Q34_06330.
* beta-D-Fructose 6-phosphate <=> alpha-D-Glucose 6-phosphate. alpha-D-Glucose 6-phosphate <=> beta-D-Fructose 6-phosphate (R02740, EC 5.3.1.9). Catalysed by glucose-6-phosphate isomerase: pgi, A3Q34_06035, A3Q34_10555, A3Q34_19295.
* 2-Deoxy-D-ribose 1-phosphate <=> 2-Deoxy-D-ribose 5-phosphate (R02749, EC 5.4.2.7). Catalysed by phosphopentomutase: A3Q34_00445, A3Q34_19300.
* 2-Deoxy-D-ribose 5-phosphate <=> D-Glyceraldehyde 3-phosphate. 2-Deoxy-D-ribose 5-phosphate <=> D-Glyceraldehyde 3-phosphate + Acetaldehyde (R01066, EC 4.1.2.4). Catalysed by deoxyribose-phosphate aldolase: A3Q34_00430.
* 3-Oxoacyl-[acyl-carrier protein] <=> (3R)-3-Hydroxyacyl-[acyl-carrier protein]. (3R)-3-Hydroxyacyl-[acyl-carrier protein] + NADP+ <=> 3-Oxoacyl-[acyl-carrier protein] + NADPH + H+ (R02767, EC 1.1.1.100). Catalysed by 3-oxoacyl-[acyl-carrier protein] reductase: A3Q34_02630, fabG, A3Q34_17730.
* (3R)-3-Hydroxyacyl-[acyl-carrier protein] <=> trans-2,3-Dehydroacyl-[acyl-carrier protein]. (3R)-3-Hydroxyacyl-[acyl-carrier protein] <=> trans-2,3-Dehydroacyl-[acyl-carrier protein] + H2O (R10208, EC 4.2.1.59). Catalysed by 3-hydroxyacyl-[acyl-carrier protein] dehydratase / trans-2-decenoyl-[acyl-carrier protein] isomerase: A3Q34_01230; 3-hydroxyacyl-[acyl-carrier-protein] dehydratase: A3Q34_03275.
* UDP-N-acetylmuramoyl-L-alanine <=> UDP-N-acetylmuramoyl-L-alanyl-D-glutamate. ATP + UDP-N-acetylmuramoyl-L-alanine + D-Glutamate <=> ADP + Orthophosphate + UDP-N-acetylmuramoyl-L-alanyl-D-glutamate (R02783, EC 6.3.2.9). Catalysed by UDP-N-acetylmuramoylalanine--D-glutamate ligase: A3Q34_07370.
* MurAc(oyl-L-Ala-D-gamma-Glu-L-Lys-D-Ala-D-Ala)-diphospho-undecaprenol <=> Undecaprenyl-diphospho-N-acetylmuramoyl-(N-acetylglucosamine)-L-alanyl-gamma-D-glutamyl-L-lysyl-D-alanyl-D-alanine. MurAc(oyl-L-Ala-D-gamma-Glu-L-Lys-D-Ala-D-Ala)-diphospho-undecaprenol + UDP-N-acetyl-alpha-D-glucosamine <=> Undecaprenyl-diphospho-N-acetylmuramoyl-(N-acetylglucosamine)-L-alanyl-gamma-D-glutamyl-L-lysyl-D-alanyl-D-alanine + UDP (R05662, EC 2.4.1.227). Catalysed by UDP-N-acetylglucosamine--N-acetylmuramyl-(pentapeptide) pyrophosphoryl-undecaprenol N-acetylglucosamine transferase: murG.
* XTP <=> Xanthosine 5'-phosphate. XTP + H2O <=> Xanthosine 5'-phosphate + Diphosphate (R02720, EC 3.6.1.66). Catalysed by XTP/dITP diphosphohydrolase: A3Q34_04455.
* 5-Hydroxyindoleacetaldehyde <=> Serotonin. Serotonin + H2O + Oxygen <=> 5-Hydroxyindoleacetaldehyde + Ammonia + Hydrogen peroxide (R02908, EC 1.4.3.4). Catalysed by monoamine oxidase: A3Q34_17045.
* Pantetheine <=> Pantetheine 4'-phosphate. ATP + Pantetheine <=> ADP + Pantetheine 4'-phosphate (R02971, EC 2.7.1.33). Catalysed by type III pantothenate kinase: A3Q34_12365.
* Leukotriene B4 <=> Leukotriene A4. Leukotriene A4 + H2O <=> Leukotriene B4 (R03057, EC 3.3.2.6). Catalysed by leukotriene-A4 hydrolase: A3Q34_17230.
* UDP-N-acetylmuramoyl-L-alanine <=> UDP-N-acetylmuramate. ATP + UDP-N-acetylmuramate + L-Alanine <=> ADP + Orthophosphate + UDP-N-acetylmuramoyl-L-alanine (R03193, EC 6.3.2.8). Catalysed by UDP-N-acetylmuramate--alanine ligase: murC (A3Q34_07355).
* O-Acetyl-L-homoserine <=> L-Cystathionine. O-Acetyl-L-homoserine + L-Cysteine <=> L-Cystathionine + Acetate (R03217, EC 2.5.1.48). Catalysed by cystathionine gamma-synthase: A3Q34_09195.
* 4-Trimethylammoniobutanal <=> 4-Trimethylammoniobutanoate. 4-Trimethylammoniobutanal + NAD+ + H2O <=> 4-Trimethylammoniobutanoate + NADH + H+ (R03283, EC 1.2.1.3). Catalysed by aldehyde dehydrogenase (NAD+): A3Q34_02425, A3Q34_17635.
* 2-Carboxy-2,5-dihydro-5-oxofuran-2-acetate <=> 2-Oxo-2,3-dihydrofuran-5-acetate. 2-Carboxy-2,5-dihydro-5-oxofuran-2-acetate <=> 2-Oxo-2,3-dihydrofuran-5-acetate + CO2 (R03470, EC 4.1.1.44). Catalysed by 4-carboxymuconolactone decarboxylase: A3Q34_04180.
* 3'-AMP <=> Adenosine. 3'-AMP + H2O <=> Adenosine + Orthophosphate (R01562, EC 3.1.3.6). Catalysed by 5'/3'-nucleotidase: A3Q34_05805.
* 3'-UMP <=> Uridine. 3'-UMP + H2O <=> Uridine + Orthophosphate (R01877, EC 3.1.3.6). Catalysed by 5'/3'-nucleotidase: A3Q34_05805.
* Carbamate <=> Carbamoyl phosphate. ATP + Carbamate <=> ADP + Carbamoyl phosphate (R01395, EC 6.3.5.5). Catalysed by carbamoyl-phosphate synthase large subunit: carB; carbamoyl-phosphate synthase small subunit: A3Q34_17350.
* L-Selenocysteine <=> L-Alanine + Hydrogen selenide. L-Selenocysteine + Reduced acceptor <=> Hydrogen selenide + L-Alanine + Acceptor (R03599, EC 4.4.1.16). Catalysed by cysteine desulfurase / selenocysteine lyase: A3Q34_15620.
* Hydrogen selenide <=> Selenophosphoric acid. ATP + Hydrogen selenide + H2O <=> AMP + Selenophosphoric acid + Orthophosphate (R03595, EC 2.7.9.3). Catalysed by selenide, water dikinase: A3Q34_00625.
* Linoleate <=> Phosphatidylcholine. Phosphatidylcholine + H2O <=> 1-Acyl-sn-glycero-3-phosphocholine + Linoleate (R07064, EC 3.1.1.4). Catalysed by phospholipase A1/A2: A3Q34_03400, A3Q34_03800, A3Q34_14225.
* Glutaminyl-tRNA <=> L-Glutamine. ATP + L-Glutamine + tRNA(Gln) <=> AMP + Diphosphate + Glutaminyl-tRNA (R03652, EC 6.1.1.18). Catalysed by glutaminyl-tRNA synthetase: A3Q34_03075.
* Aminoacetone <=> Methylglyoxal. Aminoacetone + H2O + Oxygen <=> Methylglyoxal + Ammonia + Hydrogen peroxide (R02529, EC 1.4.3.4). Catalysed by monoamine oxidase: A3Q34_17045.
* Phylloquinone <=> Phylloquinol. Phylloquinone + NADH + H+ <=> Phylloquinol + NAD+ (R03816, EC 1.6.5.2). Catalysed by NAD(P)H dehydrogenase (quinone): A3Q34_16455.
* 3'-CMP <=> Cytidine. 3'-CMP + H2O <=> Cytidine + Orthophosphate (R02370, EC 3.1.3.6). Catalysed by 5'/3'-nucleotidase: A3Q34_05805.
* 3-Hydroxyisovaleryl-CoA <=> 3-Methylcrotonyl-CoA. 3-Hydroxyisovaleryl-CoA <=> 3-Methylcrotonyl-CoA + H2O (R04137, EC 4.2.1.17). Catalysed by 3-hydroxyacyl-CoA dehydrogenase / enoyl-CoA hydratase / 3-hydroxybutyryl-CoA epimerase: fadJ; 3-hydroxyacyl-CoA dehydrogenase / enoyl-CoA hydratase / 3-hydroxybutyryl-CoA epimerase / enoyl-CoA isomerase: fadB.
* Globoside <=> alpha-D-Galactosyl-(1->4)-beta-D-galactosyl-(1->4)-beta-D-glucosyl-(1<->1)-ceramide. alpha-D-Galactosyl-(1->4)-beta-D-galactosyl-(1->4)-beta-D-glucosyl-(1<->1)-ceramide + N-Acetyl-D-galactosamine <=> Globoside + H2O (R04184, EC 3.2.1.52). Catalysed by hexosaminidase: A3Q34_13485.
* (2S,3S)-3-Hydroxy-2-methylbutanoyl-CoA <=> 2-Methylacetoacetyl-CoA. (2S,3S)-3-Hydroxy-2-methylbutanoyl-CoA + NAD+ <=> 2-Methylacetoacetyl-CoA + NADH + H+ (R04203, EC 1.1.1.35). Catalysed by 3-hydroxyacyl-CoA dehydrogenase / enoyl-CoA hydratase / 3-hydroxybutyryl-CoA epimerase: fadJ; 3-hydroxyacyl-CoA dehydrogenase / enoyl-CoA hydratase / 3-hydroxybutyryl-CoA epimerase / enoyl-CoA isomerase: fadB.
* (2S,3S)-3-Hydroxy-2-methylbutanoyl-CoA <=> 2-Methylbut-2-enoyl-CoA. (2S,3S)-3-Hydroxy-2-methylbutanoyl-CoA <=> 2-Methylbut-2-enoyl-CoA + H2O (R04204, EC 4.2.1.17). Catalysed by 3-hydroxyacyl-CoA dehydrogenase / enoyl-CoA hydratase / 3-hydroxybutyryl-CoA epimerase: fadJ; 3-hydroxyacyl-CoA dehydrogenase / enoyl-CoA hydratase / 3-hydroxybutyryl-CoA epimerase / enoyl-CoA isomerase: fadB.
* 2-Methylbut-2-enoyl-CoA <=> (S)-2-Methylbutanoyl-CoA. (S)-2-Methylbutanoyl-CoA + Acceptor <=> 2-Methylbut-2-enoyl-CoA + Reduced acceptor (R03172, EC 1.3.8.7). Catalysed by acyl-CoA dehydrogenase: A3Q34_19610.
* N-Acetyl-D-galactosaminyl-(N-acetylneuraminyl)-D-galactosyl-D-glucosylceramide <=> GM3. N-Acetyl-D-galactosaminyl-(N-acetylneuraminyl)-D-galactosyl-D-glucosylceramide + H2O <=> GM3 + N-Acetyl-D-galactosamine (R04586, EC 3.2.1.52). Catalysed by hexosaminidase: A3Q34_13485.
* 5-Hydroxyindoleacetaldehyde <=> 5-Hydroxyindoleacetate. 5-Hydroxyindoleacetaldehyde + NAD+ + H2O <=> 5-Hydroxyindoleacetate + H+ + NADH (R04903, EC 1.2.1.3). Catalysed by aldehyde dehydrogenase (NAD+): A3Q34_02425, A3Q34_17635.
* 5-Hydroxykynurenamine <=> 4,6-Dihydroxyquinoline. 5-Hydroxykynurenamine + H2O + Oxygen <=> 4,6-Dihydroxyquinoline + Ammonia + Hydrogen peroxide + H2O (R04908, EC 1.4.3.4). Catalysed by monoamine oxidase: A3Q34_17045.
* L-Selenocysteine <=> L-Selenocystathionine. O-Phosphorylhomoserine + L-Selenocysteine <=> L-Selenocystathionine + Orthophosphate (R04944, EC 2.5.1.48). Catalysed by cystathionine gamma-synthase: A3Q34_09195.
* L-Selenocystathionine <=> Selenohomocysteine. L-Selenocystathionine + H2O <=> Selenohomocysteine + Ammonia + Pyruvate (R04941, EC 4.4.1.13). Catalysed by cysteine-S-conjugate beta-lyase: A3Q34_01275.
* Selenohomocysteine <=> L-Selenomethionine. Selenohomocysteine + 5-Methyltetrahydropteroyltri-L-glutamate <=> L-Selenomethionine + Tetrahydropteroyltri-L-glutamate (R09365, EC 2.1.1.13, 2.1.1.14). Catalysed by 5-methyltetrahydrofolate--homocysteine methyltransferase: A3Q34_05765; 5-methyltetrahydropteroyltriglutamate--homocysteine methyltransferase: A3Q34_08070.
* L-Selenomethionine <=> Methaneselenol. L-Selenomethionine + H2O <=> Methaneselenol + Ammonia + 2-Oxobutanoate (R04770, EC 4.4.1.11). Catalysed by methionine-gamma-lyase: A3Q34_05585.
* L-Selenomethionine <=> Selenomethionyl-tRNA(Met). ATP + L-Selenomethionine + tRNA(Met) <=> AMP + Diphosphate + Selenomethionyl-tRNA(Met) (R04773, EC 6.1.1.10). Catalysed by methionyl-tRNA synthetase: metG (A3Q34_18025).
* L-Selenocysteine <=> L-Selenocystathionine. O-Succinyl-L-homoserine + L-Selenocysteine <=> L-Selenocystathionine + Succinate (R04946, EC 2.5.1.48). Catalysed by cystathionine gamma-synthase: A3Q34_09195.
* GA2 <=> Lactosylceramide. GA2 + H2O <=> Lactosylceramide + N-Acetyl-D-galactosamine (R03492, EC 3.2.1.52). Catalysed by hexosaminidase: A3Q34_13485.
* Guanosine 3'-phosphate <=> Guanosine. Guanosine 3'-phosphate + H2O <=> Guanosine + Orthophosphate (R02148, EC 3.1.3.6). Catalysed by 5'/3'-nucleotidase: A3Q34_05805.
* trans-3-Chloroacrylic acid <=> trans-3-Chloroallyl aldehyde. trans-3-Chloroallyl aldehyde + H2O <=> trans-3-Chloroacrylic acid + 2 H+ (R05237, EC 1.2.1.3). Catalysed by aldehyde dehydrogenase (NAD+): A3Q34_02425, A3Q34_17635.
* trans-3-Chloroallyl aldehyde <=> trans-3-Chloro-2-propene-1-ol. trans-3-Chloro-2-propene-1-ol + NAD+ <=> trans-3-Chloroallyl aldehyde + NADH + H+ (R05233, EC 1.1.1.1). Catalysed by S-(hydroxymethyl)glutathione dehydrogenase / alcohol dehydrogenase: A3Q34_05885, A3Q34_11275; alcohol dehydrogenase, propanol-preferring: A3Q34_04260.
* cis-3-Chloroacrylic acid <=> cis-3-Chloroallyl aldehyde. cis-3-Chloroallyl aldehyde + H2O <=> cis-3-Chloroacrylic acid + 2 H+ (R05238, EC 1.2.1.3). Catalysed by aldehyde dehydrogenase (NAD+): A3Q34_02425, A3Q34_17635.
* cis-3-Chloroallyl aldehyde <=> cis-3-Chloro-2-propene-1-ol. cis-3-Chloro-2-propene-1-ol + NAD+ <=> cis-3-Chloroallyl aldehyde + NADH + H+ (R05234, EC 1.1.1.1). Catalysed by S-(hydroxymethyl)glutathione dehydrogenase / alcohol dehydrogenase: A3Q34_05885, A3Q34_11275; alcohol dehydrogenase, propanol-preferring: A3Q34_04260.
* Chloroacetic acid <=> Chloroacetaldehyde. Chloroacetaldehyde + NAD+ + H2O <=> Chloroacetic acid + NADH + H+ (R05286, EC 1.2.1.3). Catalysed by aldehyde dehydrogenase (NAD+): A3Q34_02425, A3Q34_17635.
* Adipyl-CoA <=> 5-Carboxy-2-pentenoyl-CoA. Adipyl-CoA + FAD <=> 5-Carboxy-2-pentenoyl-CoA + FADH2 (R06943, EC 1.3.99.-). Catalysed by acyl-CoA dehydrogenase: A3Q34_17535.
* Reduced riboflavin <=> Riboflavin. Reduced riboflavin + NADP+ <=> Riboflavin + NADPH + H+ (R05707, EC 1.5.1.41). Catalysed by NAD(P)H-flavin reductase: fre.
* L-Allothreonine <=> Glycine. L-Allothreonine <=> Glycine + Acetaldehyde (R06171, EC 4.1.2.48). Catalysed by threonine aldolase: A3Q34_07015.
* 1-(1-Alkenyl)-sn-glycero-3-phosphoethanolamine <=> O-1-Alk-1-enyl-2-acyl-sn-glycero-3-phosphoethanolamine. O-1-Alk-1-enyl-2-acyl-sn-glycero-3-phosphoethanolamine + H2O <=> 1-(1-Alkenyl)-sn-glycero-3-phosphoethanolamine + Carboxylate (R07379, EC 3.1.1.4). Catalysed by phospholipase A1/A2: A3Q34_03400, A3Q34_03800, A3Q34_14225.
* Reduced riboflavin <=> Riboflavin. Reduced riboflavin + NAD+ <=> Riboflavin + NADH + H+ (R09750, EC 1.5.1.41). Catalysed by NAD(P)H-flavin reductase: fre.
* Linamarin <=> Acetone cyanohydrin. Linamarin + H2O <=> Acetone cyanohydrin + beta-D-Glucose (R10040, EC 3.2.1.21). Catalysed by beta-glucosidase: A3Q34_03635, A3Q34_03790.
* (S)-2-Aminobutanoate <=> 2-Oxobutanoate. (S)-2-Aminobutanoate + 2-Oxoglutarate <=> 2-Oxobutanoate + L-Glutamate (R10991, EC 2.6.1.42). Catalysed by branched-chain amino acid aminotransferase: A3Q34_10865.
* (S)-2-Aminobutanoate <=> gamma-L-Glutamyl-L-2-aminobutyrate. ATP + L-Glutamate + (S)-2-Aminobutanoate <=> ADP + Orthophosphate + gamma-L-Glutamyl-L-2-aminobutyrate (R10993, EC 6.3.2.2). Catalysed by glutamate---cysteine ligase: A3Q34_13790.
* gamma-L-Glutamyl-L-2-aminobutyrate <=> Ophthalmate. ATP + gamma-L-Glutamyl-L-2-aminobutyrate + Glycine <=> ADP + Orthophosphate + Ophthalmate (R10994, EC 6.3.2.3). Catalysed by glutathione synthase: A3Q34_04410.
* H. pylori KDO2-lipid IVA <=> Stearoyl-KDO2-lipid IVA. Octadecanoyl-[acyl-carrier protein] + H. pylori KDO2-lipid IVA <=> Stearoyl-KDO2-lipid IVA + Acyl-carrier protein (R12193, EC 2.3.1.-). Catalysed by Kdo2-lipid IVA lauroyltransferase/acyltransferase: A3Q34_14095.
* Acyl-[acyl-carrier protein] <=> Acyl phosphate. Acyl-[acyl-carrier protein] + Orthophosphate <=> Acyl phosphate + Acyl-carrier protein (R12240, EC 2.3.1.274). Catalysed by phosphate acyltransferase: A3Q34_17430.
* Daidzin <=> Daidzein. Daidzin + H2O <=> Daidzein + beta-D-Glucose (R13051, EC 3.2.1.21). Catalysed by beta-glucosidase: A3Q34_03635, A3Q34_03790.
* Acyl-[acyl-carrier protein] + Malonyl-[acyl-carrier protein] <=> 3-Oxoacyl-[acyl-carrier protein] + CO2 + Acyl-carrier protein (R02768, EC 2.3.1.179, 2.3.1.41). Catalysed by 3-oxoacyl-[acyl-carrier-protein] synthase I: A3Q34_04620; 3-oxoacyl-[acyl-carrier-protein] synthase II: A3Q34_17450.

## Other genes on the map
* A3Q34_18695: cytochrome C oxidase Cbb3 [K00404; EC 7.1.1.9]
* A3Q34_18690: peptidase S41 [K00405]
* A3Q34_18680: cytochrome C oxidase Cbb3 [K00406]
* A3Q34_18685: cytochrome-c oxidase [K00407]
* A3Q34_13245: ubiquinol-cytochrome c reductase iron-sulfur subunit [K00411; EC 7.1.1.8]
* A3Q34_13250: cytochrome B [K00412]
* A3Q34_13255: cytochrome C [K00413]
* A3Q34_12015: acyl-CoA desaturase [K00507; EC 1.14.19.1]
* A3Q34_10480: F0F1 ATP synthase subunit A [K02108]
* A3Q34_10490: F0F1 ATP synthase subunit B [K02109]
* A3Q34_10485: F0F1 ATP synthase subunit C [K02110]
* A3Q34_10500: F0F1 ATP synthase subunit alpha [K02111; EC 7.1.2.2, 7.2.2.1]
* A3Q34_10510: F0F1 ATP synthase subunit beta [K02112; EC 7.1.2.2, 7.2.2.1]
* A3Q34_10495: ATP F0F1 synthase subunit delta [K02113]
* atpC (A3Q34_10515): F0F1 ATP synthase subunit epsilon [K02114]
* A3Q34_10505: F0F1 ATP synthase subunit gamma [K02115]
* A3Q34_11450: cytochrome C oxidase assembly protein [K02258]
* A3Q34_11445: cytochrome c oxidase subunit I [K02274; EC 7.1.1.9]
* A3Q34_11440: cytochrome B559 subunit beta [K02275; EC 7.1.1.9]
* A3Q34_11455: MFS transporter [K02276; EC 7.1.1.9]
* A3Q34_12480: glucosamine-6-phosphate deaminase [K02564; EC 3.5.99.6]
* A3Q34_07390: cell division protein FtsI [K03587; EC 3.4.16.4]
* A3Q34_01705: NADH dehydrogenase [K03885; EC 1.6.5.9]
* A3Q34_11715: penicillin-binding protein 1B [K05365; EC 2.4.99.28, 3.4.16.4]
* A3Q34_12420: penicillin-sensitive transpeptidase [K05366; EC 2.4.99.28, 3.4.16.4]
* A3Q34_15125: penicillin-binding protein 2 [K05515; EC 3.4.16.4]
* A3Q34_15110: D-alanyl-D-alanine carboxypeptidase [K07258; EC 3.4.16.4]

The pathway described above: Metabolic pathways - Colwellia sp. PAMC 20917
KEGG pathway coz01100

## Modules complete in this genome
* Valine/isoleucine biosynthesis, pyruvate => valine / 2-oxobutanoate => isoleucine (M00019)
* Cysteine biosynthesis, serine => cysteine (M00021)
* Shikimate pathway, phosphoenolpyruvate + erythrose-4P => chorismate (M00022)
* Tryptophan biosynthesis, chorismate => tryptophan (M00023)
* Riboflavin biosynthesis, plants and bacteria, GTP => riboflavin/FMN/FAD (M00125)
* Tetrahydrofolate biosynthesis, GTP => THF (M00126)
* Histidine biosynthesis, PRPP => histidine (M00026)
* Ornithine biosynthesis, glutamate => ornithine (M00028)
* De novo purine biosynthesis, PRPP + glutamine => IMP (M00048)
* Adenine ribonucleotide biosynthesis, IMP => ADP,ATP (M00049)
* Guanine ribonucleotide biosynthesis, IMP => GDP,GTP (M00050)
* Pyrimidine ribonucleotide biosynthesis, UMP => UDP/UTP,CDP/CTP (M00052)
* Cytochrome c oxidase, cbb3-type (M00156)
* Deoxyribonucleotide biosynthesis, ADP/GDP/CDP/UDP => dATP/dGTP/dCTP/dUTP (M00053)
* Leucine degradation, leucine => acetoacetate + acetyl-CoA (M00036)
* beta-Oxidation, acyl-CoA synthesis (M00086)
* CMP-KDO biosynthesis, ribulose-5P => CMP-KDO (M00063)
* Histidine degradation, histidine => N-formiminoglutamate => glutamate (M00045)
* Succinate dehydrogenase, prokaryotes (M00149)
* Citrate cycle, first carbon oxidation, oxaloacetate => 2-oxoglutarate (M00010)
* Citrate cycle, second carbon oxidation, 2-oxoglutarate => oxaloacetate (M00011)
* Glyoxylate cycle (M00012)
* Glycolysis, core module involving three-carbon compounds (M00002)
* Gluconeogenesis, oxaloacetate => fructose-6P (M00003)
* Pentose phosphate pathway (Pentose phosphate cycle) (M00004)
* PRPP biosynthesis, ribose-5P => PRPP (M00005)
* Pentose phosphate pathway, oxidative phase, glucose-6P => ribulose-5P (M00006)
* Glycolysis (Embden-Meyerhof pathway), glucose => pyruvate (M00001)
* NAD biosynthesis, aspartate => quinolinate => NAD (M00115)
* Ubiquinone biosynthesis, prokaryotes, chorismate (+ polyprenyl-PP) => ubiquinol (M00117)
* Glutathione biosynthesis, glutamate => glutathione (M00118)
* Pentose phosphate pathway, non-oxidative phase, fructose-6P => ribose-5P (M00007)
* Entner-Doudoroff pathway, glucose-6P => glyceraldehyde-3P + pyruvate (M00008)
* Citrate cycle (TCA cycle, Krebs cycle) (M00009)
* Proline biosynthesis, glutamate => proline (M00015)
* Lysine biosynthesis, succinyl-DAP pathway, aspartate => lysine (M00016)
* Methionine biosynthesis, aspartate => homoserine => methionine (M00017)
* Threonine biosynthesis, aspartate => homoserine => threonine (M00018)
* Coenzyme A biosynthesis, pantothenate => CoA (M00120)
* Heme biosynthesis, plants and bacteria, glutamate => heme (M00121)
* Cobalamin biosynthesis, cobyrinate a,c-diamide => cobalamin (M00122)
* Biotin biosynthesis, pimeloyl-ACP/CoA => biotin (M00123)
* Pyridoxal phosphate biosynthesis, erythrose-4P => pyridoxal-P (M00124)
* Assimilatory sulfate reduction, sulfate => H2S (M00176)
* Cytochrome bc1 complex respiratory unit (M00151)
* Cytochrome c oxidase, prokaryotes (M00155)
* UDP-Glc biosynthesis, Glc => UDP-Glc (M00549)
* Betaine biosynthesis, choline => betaine (M00555)
* Glycine cleavage system (M00621)
* Dissimilatory nitrate reduction, nitrate => ammonia (M00530)
* Isoleucine biosynthesis, threonine => 2-oxobutanoate => isoleucine (M00570)
* F-type ATPase, prokaryotes and chloroplasts (M00157)
* Phosphate acetyltransferase-acetate kinase pathway, acetyl-CoA => acetate (M00579)
* Leucine biosynthesis, 2-oxoisovalerate => 2-oxoisocaproate (M00432)
* Fatty acid biosynthesis, initiation (M00082)
* Fatty acid biosynthesis, elongation (M00083)
* Pyruvate oxidation, pyruvate => acetyl-CoA (M00307)
* beta-Oxidation (M00087)
* Phosphatidylethanolamine (PE) biosynthesis, PA => PS => PE (M00093)
* Arginine biosynthesis, ornithine => arginine (M00844)
* Siroheme biosynthesis, glutamyl-tRNA => siroheme (M00846)
* Glycogen degradation, glycogen => glucose-6P (M00855)
* dTDP-L-Rha biosynthesis, Glc-1P => dTDP-L-Rha (M00793)
* Lipoic acid biosynthesis, plants and bacteria, octanoyl-ACP => dihydrolipoyl-E2/H (M00881)
* Molybdenum cofactor biosynthesis, GTP => molybdenum cofactor (M00880)
* Proline degradation, proline => glutamate (M00970)
* Guanine ribonucleotide degradation, GMP => Urate (M00959)
* UDP-GlcNAc biosynthesis, prokaryotes, Fru-6P => UDP-GlcNAc (M00909)
* Adenine ribonucleotide degradation, AMP => Urate (M00958)
* UDP-MurNAc biosynthesis, Fru-6P => UDP-MurNAc (M00995)
* PreQ1 biosynthesis, GTP => 7-Aminomethyl-7-deazaguanine (M00988)
* UDP-ManNAcA biosynthesis, UDP-GlcNAc => UDP-ManNAcA (M01014)
* UDP-MurNAc biosynthesis, anhMurNAc => UDP-MurNAc (M00996)
* Methylcitrate cycle (M00982)

## Related pathways
* Glycolysis / Gluconeogenesis; Citrate cycle (TCA cycle); Pentose phosphate pathway; Pentose and glucuronate interconversions; Fructose and mannose metabolism; Galactose metabolism; Ascorbate and aldarate metabolism; Fatty acid biosynthesis; Fatty acid degradation; Ubiquinone and other terpenoid-quinone biosynthesis; Oxidative phosphorylation; Arginine biosynthesis; Purine metabolism; Pyrimidine metabolism; Alanine, aspartate and glutamate metabolism; Glycine, serine and threonine metabolism; Monobactam biosynthesis; Cysteine and methionine metabolism; Valine, leucine and isoleucine degradation; Valine, leucine and isoleucine biosynthesis; Lysine biosynthesis; Lysine degradation; Arginine and proline metabolism; Carbapenem biosynthesis; Histidine metabolism; Tyrosine metabolism; Phenylalanine metabolism; Chlorocyclohexane and chlorobenzene degradation; Benzoate degradation; Fluorobenzoate degradation; Tryptophan metabolism; Phenylalanine, tyrosine and tryptophan biosynthesis; Novobiocin biosynthesis; beta-Alanine metabolism; Taurine and hypotaurine metabolism; Selenocompound metabolism; Cyanoamino acid metabolism; D-Amino acid metabolism; Glutathione metabolism; Starch and sucrose metabolism; Other glycan degradation; Amino sugar and nucleotide sugar metabolism; Streptomycin biosynthesis; Polyketide sugar unit biosynthesis; Acarbose and validamycin biosynthesis; Lipopolysaccharide biosynthesis; O-Antigen nucleotide sugar biosynthesis; O-Antigen repeat unit biosynthesis; Exopolysaccharide biosynthesis; Peptidoglycan biosynthesis; Teichoic acid biosynthesis; Glycerolipid metabolism; Inositol phosphate metabolism; Glycerophospholipid metabolism; Ether lipid metabolism; Arachidonic acid metabolism; alpha-Linolenic acid metabolism; Sphingolipid metabolism; Pyruvate metabolism; Toluene degradation; Chloroalkane and chloroalkene degradation; Naphthalene degradation; Aminobenzoate degradation; Glyoxylate and dicarboxylate metabolism; Nitrotoluene degradation; Propanoate metabolism; Styrene degradation; Butanoate metabolism; C5-Branched dibasic acid metabolism; One carbon pool by folate; Methane metabolism; Carbon fixation by Calvin cycle; Other carbon fixation pathways; Thiamine metabolism; Riboflavin metabolism; Vitamin B6 metabolism; Nicotinate and nicotinamide metabolism; Pantothenate and CoA biosynthesis; Biotin metabolism; Lipoic acid metabolism; Folate biosynthesis; Porphyrin metabolism; Terpenoid backbone biosynthesis; Pinene, camphor and geraniol degradation; Nitrogen metabolism; Sulfur metabolism; Caprolactam degradation; Degradation of flavonoids; Biosynthesis of various plant secondary metabolites; Biosynthesis of unsaturated fatty acids
